Phenylalanine, tyrosine and tryptophan biosynthesis in Homo sapiens
Subsystem of blankName (saracardoso/Metabolic_Models), a genome-scale metabolic model of Homo sapiens. It holds 106 reactions and 109 genes.

1. MAR03940, EC 1.14.16.1
   O2 + phenylalanine + tetrahydrobiopterin -> dihydrobiopterin + H2O + tyrosine  (cytosol)
   Genes: PAH
   Evidence: PMID 3298976, 4074362 Closed in the default model.

2. MAR06728, EC 1.14.16.2
   O2 + tetrahydrobiopterin + tyrosine -> dihydrobiopterin + H2O + L-dopa  (cytosol)
   Genes: TH Closed in the default model.

3. MAR06730, EC 2.1.1.6
   L-dopa + SAM -> 3-O-methyldopa + H+ + SAH  (cytosol)
   Genes: COMT or LRRC51 or TOMT
   Evidence: PMID 12075857 Closed in the default model.

4. MAR06731, EC 4.1.1.28
   H+ + L-dopa -> CO2 + dopamine  (cytosol)
   Genes: DDC Closed in the default model.

5. MAR06734
   H2O + salsolinol <-> acetaldehyde + dopamine  (cytosol)
   Evidence: PMID 8891913, 10556560, 8891913, 10556560, 8891913, 10556560

6. MAR06765
   3-methoxytyramine + acetaldehyde -> H2O + N-methylsalsolinol  (cytosol)
   Evidence: PMID 8891913, 10556560, 8891913, 8891913, 10556560, 10556560 Closed in the default model.

7. MAR06741, EC 1.14.17.1
   ascorbate + dopamine + O2 -> dehydroascorbic acid + H2O + noradrenaline  (cytosol)
   Genes: DBH Closed in the default model.

8. MAR06742
   4,6,7-trihydroxy-1,2,3,4-tetrahydroisoquinoline + H2O <-> formaldehyde + noradrenaline  (cytosol)
   Evidence: PMID 8891913

9. MAR06743, EC 2.1.1.28
   noradrenaline + SAM -> adrenaline + H+ + SAH  (cytosol)
   Genes: PNMT

10. MAR06745, EC 1.4.3.4
   adrenaline + H2O + O2 -> 3,4-dihydroxymandelaldehyde + H2O2 + methylamine  (cytosol)
   Genes: MAOB or MAOA

11. MAR06753, EC 1.2.1.5
   3,4-dihydroxymandelaldehyde + H2O + NAD+ -> 3,4-dihydroxymandelate + 2 H+ + NADH  (cytosol)
   Genes: ALDH3B1 or ALDH3A1 or ALDH3B2 or ALDH1A3
   Evidence: PMID 10424772, 11958479, 3466164 Closed in the default model.

12. MAR06755, EC 2.1.1.6
   3,4-dihydroxymandelate + SAM <-> H+ + SAH + vanillylmandelate  (cytosol)
   Genes: COMT or LRRC51 or TOMT

13. MAR06754, EC 1.2.1.5
   3,4-dihydroxymandelaldehyde + H2O + NADP+ -> 3,4-dihydroxymandelate + 2 H+ + NADPH  (cytosol)
   Genes: ALDH3B1 or ALDH3A1 or ALDH3B2 or ALDH1A3
   Evidence: PMID 11790142, 12604221

14. MAR06756, EC 1.1.1.1
   3,4-dihydroxymandelaldehyde + H+ + NADH <-> 3,4-dihydroxyphenylethyleneglycol + NAD+  (cytosol)
   Genes: ADHFE1 or ADH6 or ADH1A or ADH7 or ADH1B or ADH5 or ADH4 or ADH1C

15. MAR06746, EC 2.1.1.6
   adrenaline + SAM -> H+ + L-metanephrine + SAH  (cytosol)
   Genes: COMT or LRRC51 or TOMT

16. MAR06747, EC 1.4.3.4
   H2O + L-metanephrine + O2 -> 3-methoxy-4-hydroxyphenylglycolaldehyde + H2O2 + methylamine  (cytosol)
   Genes: MAOB or MAOA Closed in the default model.

17. MAR06748, EC 1.2.1.5
   3-methoxy-4-hydroxyphenylglycolaldehyde + H2O + NAD+ -> 2 H+ + NADH + vanillylmandelate  (cytosol)
   Genes: ALDH3B1 or ALDH3A1 or ALDH3B2 or ALDH1A3
   Evidence: PMID 17379813, 18621017 Closed in the default model.

18. MAR06749, EC 1.2.1.5
   3-methoxy-4-hydroxyphenylglycolaldehyde + H2O + NADP+ -> 2 H+ + NADPH + vanillylmandelate  (cytosol)
   Genes: ALDH3B1 or ALDH3A1 or ALDH3B2 or ALDH1A3
   Evidence: PMID 17379813, 18621017 Closed in the default model.

19. MAR06750, EC 2.1.1.6
   noradrenaline + SAM -> H+ + normetanephrine + SAH  (cytosol)
   Genes: COMT or LRRC51 or TOMT

20. MAR06751, EC 1.4.3.4
   H2O + normetanephrine + O2 -> 3-methoxy-4-hydroxyphenylglycolaldehyde + H+ + H2O2 + NH3  (cytosol)
   Genes: MAOB or MAOA Closed in the default model.

21. MAR06752, EC 1.4.3.4
   H2O + noradrenaline + O2 -> 3,4-dihydroxymandelaldehyde + H+ + H2O2 + NH3  (cytosol)
   Genes: MAOB or MAOA

22. MAR06758, EC 1.4.3.4, 1.4.3.6, 1.4.3.21, 1.4.3.22
   dopamine + H2O + O2 -> 3,4-dihydroxyphenylacetaldehyde + H+ + H2O2 + NH3  (cytosol)
   Genes: AOC1 or MAOB or AOC3 or AOC2 or MAOA

23. MAR06760, EC 1.2.1.5
   3,4-dihydroxyphenylacetaldehyde + H2O + NAD+ -> 3,4-dihydroxyphenylacetate + 2 H+ + NADH  (cytosol)
   Genes: ALDH3B1 or ALDH3A1 or ALDH3B2 or ALDH1A3 Closed in the default model.

24. MAR06762, EC 2.1.1.6
   3,4-dihydroxyphenylacetate + SAM -> H+ + homovanillate + SAH  (cytosol)
   Genes: COMT or LRRC51 or TOMT

25. MAR06761, EC 1.2.1.5
   3,4-dihydroxyphenylacetaldehyde + H2O + NADP+ -> 3,4-dihydroxyphenylacetate + 2 H+ + NADPH  (cytosol)
   Genes: ALDH3B1 or ALDH3A1 or ALDH3B2 or ALDH1A3

26. MAR06763, EC 2.1.1.6
   dopamine + SAM -> 3-methoxytyramine + H+ + SAH  (cytosol)
   Genes: COMT or LRRC51 or TOMT

27. MAR06764, EC 1.4.3.4
   3-methoxytyramine + H2O + O2 -> 3-methoxy-4-hydroxyphenylacetaldehyde + H+ + H2O2 + NH3  (cytosol)
   Genes: MAOB or MAOA Closed in the default model.

28. MAR06766, EC 1.2.1.5
   3-methoxy-4-hydroxyphenylacetaldehyde + H2O + NAD+ -> 2 H+ + homovanillate + NADH  (cytosol)
   Genes: ALDH3B1 or ALDH3A1 or ALDH3B2 or ALDH1A3
   Evidence: PMID 17379813, 18621017 Closed in the default model.

29. MAR06767, EC 1.2.1.5
   3-methoxy-4-hydroxyphenylacetaldehyde + H2O + NADP+ -> 2 H+ + homovanillate + NADPH  (cytosol)
   Genes: ALDH3B1 or ALDH3A1 or ALDH3B2 or ALDH1A3
   Evidence: PMID 1898068 Closed in the default model.

30. MAR06808, EC 1.11.1.7
   dopamine + H2O2 -> dopamine-O-quinone + 2 H2O  (cytosol)
   Genes: PRDX6 or EPX or PXDN or PXDNL or LPO
   Evidence: PMID 9164836 Closed in the default model.

31. MAR06811, EC 2.5.1.18
   5-S-glutathionyl-dopamine <-> dopamine-O-quinone + GSH  (cytosol)
   Genes: MGST1 or GSTO2 or GSTP1 or MGST2 or GSTT2 or GSTZ1 or GSTT2B or GSTM1 or GSTM5 or GSTM3 or MGST3 or GSTO1 or HPGDS or GSTM4 or GSTA4 or GSTA3 or GSTA5 or GSTK1 or GSTM2 or GSTA1 or GSTA2
   Evidence: PMID 9164836, 10903891

32. MAR06813, EC 1.11.1.7, 1.11.1.8, 1.11.2.2
   dopamine-O-quinone + H2O2 -> dopaminochrome + H+ + 2 H2O  (cytosol)
   Genes: MPO or TPO or PRDX6 or EPX or LPO Closed in the default model.

33. MAR06817, EC 1.6.5.5
   dopaminochrome + H+ + NADPH -> leukoaminochrome + NADP+  (cytosol)
   Genes: CRYZ
   Evidence: PMID 9164836 Closed in the default model.

34. MAR06883, EC 2.5.1.18
   5-S-glutathionyl-L-dopa <-> GSH + L-dopaquinone  (cytosol)
   Genes: MGST1 or GSTO2 or GSTP1 or MGST2 or GSTT2 or GSTZ1 or GSTT2B or GSTM1 or GSTM5 or GSTM3 or MGST3 or GSTO1 or HPGDS or GSTM4 or GSTA4 or GSTA3 or GSTA5 or GSTK1 or GSTM2 or GSTA1 or GSTA2
   Evidence: PMID 10903891, 10903891, 10903891, 10903891

35. MAR06876
   2-carboxy-2,3-dihydro-5,6-dihydroxyindole + L-dopaquinone -> L-dopa + L-dopachrome  (cytosol)
   Evidence: PMID 11744399 Closed in the default model.

36. MAR06888, EC 5.3.3.12
   L-dopachrome -> 5,6-dihydroxyindole-2-carboxylate  (cytosol)
   Genes: DCT Closed in the default model.

37. MAR06729, EC 1.14.18.1
   2 H+ + O2 + tyrosine -> H2O + L-dopa  (cytosol)
   Genes: TYR Closed in the default model.

38. MAR06768, EC 2.6.1.1, 2.6.1.5, 2.6.1.57
   AKG + tyrosine -> 4-hydroxyphenylpyruvate + glutamate  (cytosol)
   Genes: GOT1 or GOT2 or TAT
   Evidence: PMID 15865, 3207426, 4396841, 7719646, 7999802

39. MAR06772, EC 1.13.11.27
   4-hydroxyphenylpyruvate + O2 -> CO2 + homogentisate  (cytosol)
   Genes: HPD
   Evidence: PMID 2014797, 3037254, 4627454 Closed in the default model.

40. MAR06774, EC 1.13.11.5
   homogentisate + O2 -> 4-maleylacetoacetate + H+  (cytosol)
   Genes: HGD
   Evidence: PMID 7705358, 9244427

41. MAR06776, EC 5.2.1.2
   4-maleylacetoacetate -> fumarylacetoacetate  (cytosol)
   Genes: GSTZ1

42. MAR06778, EC 3.7.1.2
   fumarylacetoacetate + H2O -> acetoacetate + fumarate + H+  (cytosol)
   Genes: FAH
   Evidence: PMID 8364576

43. MAR06782, EC 1.1.1.222, 1.1.1.237
   4-hydroxyphenylpyruvate + H+ + NADH -> 4-hydroxyphenyllactate + NAD+  (cytosol) Closed in the default model.

44. MAR06783
   4-hydroxyphenyllactate -> 4-coumarate + H2O  (cytosol) Closed in the default model.

45. MAR06784, EC 6.2.1.12
   4-coumarate + ATP + CoA -> 4-coumaroyl-CoA + AMP + PPi  (cytosol)

46. MAR06785
   4-coumaroyl-CoA + CoA + H2O + NAD+ -> 4-hydroxybenzoyl-CoA + acetyl-CoA + H+ + NADH  (cytosol)

47. MAR06786, EC 3.1.2.23
   4-hydroxybenzoyl-CoA + H2O -> 4-hydroxybenzoate + CoA + H+  (cytosol)

48. MAR04222, EC 2.6.1.7
   4-hydroxy-2-quinolinecarboxylic acid + glutamate + H2O <-> AKG + kynurenine  (cytosol)
   Genes: AADAT or KYAT3 or KYAT1
   Evidence: PMID 10756023, 10756023

49. MAR04244, EC 2.6.1.7
   3-hydroxy-L-kynurenine + AKG -> 4-(2-amino-3-hydroxyphenyl)-2,4-dioxobutanoate + glutamate  (cytosol)
   Genes: AADAT or KYAT3 or KYAT1
   Evidence: PMID 1017797

50. MAR04245
   4-(2-amino-3-hydroxyphenyl)-2,4-dioxobutanoate -> H2O + xanthurenate  (cytosol)
   Evidence: PMID 18124509, 6027578

51. MAR04246, EC 2.6.1.7
   3-hydroxy-L-kynurenine + AKG <-> glutamate + H2O + xanthurenate  (cytosol)
   Genes: AADAT or KYAT3 or KYAT1
   Evidence: PMID 10559215, 8908429

52. MAR06725, EC 2.6.1.1, 2.6.1.5, 2.6.1.57
   AKG + phenylalanine <-> glutamate + phenylpyruvate  (cytosol)
   Genes: GOT1 or GOT2 or TAT

53. MAR06726, EC 1.13.11.27
   O2 + phenylpyruvate -> 2-hydroxyphenylacetate + CO2  (cytosol)
   Genes: HPD

54. MAR04220, EC 1.14.13.9
   3-hydroxy-L-kynurenine + H2O + NADP+ <-> H+ + kynurenine + NADPH + O2  (cytosol)
   Genes: KMO

55. MAR04224, EC 3.7.1.3
   H2O + kynurenine -> alanine + anthranilate + H+  (cytosol)
   Genes: KYNU
   Evidence: PMID 12850267, 2243296, 2732805, 377059, 501446, 6027578, 6466295 Closed in the default model.

56. MAR06720
   2 H+ + kynurenine + UDP-glucuronate -> 3-hydroxykynurenine-O-beta-D-glucoside + UDP  (cytosol)

57. MAR06721, EC 3.5.4.-
   3-hydroxykynurenine-O-beta-D-glucoside + NADH -> 4-(2-amino-3-hydroxyphenyl)-4-oxobutanoic acid-O-glucoside + NAD+ + NH3  (cytosol)
   Evidence: PMID 10409626

58. MAR06770, EC 1.4.3.2
   H2O + O2 + tyrosine -> 4-hydroxyphenylpyruvate + H+ + H2O2 + NH3  (cytosol)
   Genes: IL4I1
   Evidence: PMID 15865, 3207426, 4396841, 7719646, 7999802

59. MAR06787, EC 4.1.1.28
   H+ + tyrosine -> CO2 + tyramine  (cytosol)
   Genes: DDC

60. MAR06789, EC 1.4.3.4, 1.4.3.21
   H2O + O2 + tyramine -> 4-hydroxyphenylacetaldehyde + H+ + H2O2 + NH3  (cytosol)
   Genes: AOC1 or MAOB or AOC3 or AOC2 or MAOA

61. MAR06790, EC 1.2.1.5
   4-hydroxyphenylacetaldehyde + H2O + NAD+ -> 4-hydroxyphenylacetate + 2 H+ + NADH  (cytosol)
   Genes: ALDH3B1 or ALDH3A1 or ALDH3B2 or ALDH1A3 Closed in the default model.

62. MAR06791, EC 1.2.1.5
   4-hydroxyphenylacetaldehyde + H2O + NADP+ -> 4-hydroxyphenylacetate + 2 H+ + NADPH  (cytosol)
   Genes: ALDH3B1 or ALDH3A1 or ALDH3B2 or ALDH1A3

63. MAR06874, EC 1.14.18.1
   O2 + tyrosine -> H2O + L-dopaquinone  (cytosol)
   Genes: TYR Closed in the default model.

64. MAR04214, EC 1.13.11.11, 1.13.11.52
   O2 + tryptophan -> L-formylkynurenine  (cytosol)
   Genes: IDO1 or TDO2 or IDO2
   Evidence: PMID 10564724, 446865, 7514170

65. MAR04216, EC 3.5.1.49, 3.5.1.9
   H2O + L-formylkynurenine -> formate + H+ + kynurenine  (cytosol)
   Genes: AFMID

66. MAR04218, EC 3.7.1.3
   H2O + L-formylkynurenine -> alanine + formylanthranilate + H+  (cytosol)
   Genes: KYNU
   Evidence: PMID 11354681, 162555, 17334708, 1772066

67. MAR04219, EC 3.5.1.9
   formylanthranilate + H2O -> anthranilate + formate + H+  (cytosol)
   Genes: AFMID
   Evidence: PMID 4140137, 4190298

68. MAR04225, EC 3.7.1.3
   3-hydroxy-L-kynurenine + H2O -> 3-hydroxyanthranilate + alanine  (cytosol)
   Genes: KYNU

69. MAR04231, EC 4.1.1.45
   2-amino-3-carboxymuconate semialdehyde + H+ -> 2-aminomuconate semialdehyde + CO2  (cytosol)
   Genes: ACMSD
   Evidence: PMID 12140278

70. MAR04232
   2-aminomuconate semialdehyde <-> H+ + H2O + picolinic acid  (cytosol)
   Evidence: PMID 9291104

71. MAR04233, EC 1.2.1.32
   2-aminomuconate semialdehyde + H2O + NAD+ -> 2-aminomuconate + 2 H+ + NADH  (cytosol) Closed in the default model.

72. MAR04235, EC 1.5.1.-
   2-aminomuconate + H2O + NADPH -> 2-oxoadipate + NADP+ + NH3  (cytosol) Closed in the default model.

73. MAR04242, EC 1.3.8.6
   glutaryl-CoA + H+ + ubiquinone -> CO2 + crotonyl-CoA + ubiquinol  (mitochondria)
   Genes: GCDH
   Evidence: PMID 3081514

74. MAR04243, EC 1.3.8.6
   FAD + glutaryl-CoA + H+ -> CO2 + crotonyl-CoA + FADH2  (mitochondria)
   Genes: GCDH

75. MAR06707, EC 4.1.1.28
   H+ + tryptophan -> CO2 + tryptamine  (cytosol)
   Genes: DDC

76. MAR06713, EC 1.4.3.4, 1.4.3.22
   H2O + O2 + tryptamine -> H+ + H2O2 + indole-3-acetaldehyde + NH3  (cytosol)
   Genes: AOC1 or MAOB or MAOA

77. MAR06714, EC 1.2.1.3
   H2O + indole-3-acetaldehyde + NAD+ -> 2 H+ + indoleacetate + NADH  (cytosol)
   Genes: ALDH3A2 or ALDH2 or ALDH1B1 or ALDH9A1 or ALDH7A1

78. MAR06716, EC 1.13.11.52
   5-hydroxy-L-tryptophan + O2 -> 5-hydroxy-N-formylkynurenine  (cytosol)
   Genes: IDO1 or IDO2

79. MAR06717, EC 3.5.1.9
   5-hydroxy-N-formylkynurenine + H2O -> 5-hydroxykynurenine + formate + H+  (cytosol)
   Genes: AFMID

80. MAR06718, EC 4.1.1.28
   5-hydroxykynurenine + H+ -> 5-hydroxykynurenamine + CO2  (cytosol)
   Genes: DDC

81. MAR06719, EC 1.4.3.4
   5-hydroxykynurenamine + O2 -> 4,6-dihydroxyquinoline + H+ + H2O2 + NH3  (cytosol)
   Genes: MAOB or MAOA

82. MAR06736, EC 2.1.1.6
   salsolinol + SAM -> H+ + N-methylsalsolinol + SAH  (cytosol)
   Genes: COMT or LRRC51 or TOMT
   Evidence: PMID 10556560, 8891913, 10556560, 8891913, 10556560, 8891913, 10556560, 8891913 Closed in the default model.

83. MAR06738
   H2O + salsolinol-1-carboxylate -> dopamine + pyruvate  (cytosol)
   Evidence: PMID 10556560, 10556560, 8891914, 8891914, 8891914, 10556560 Closed in the default model.

84. MAR06740, EC 4.1.1.28
   salsolinol-1-carboxylate -> 1,2-dehydrosalsolinol + CO2 + 2 H+  (cytosol)
   Genes: DDC
   Evidence: PMID 10556560, 8891913, 10556560, 8891913, 10556560, 8891913, 10556560, 8891913 Closed in the default model.

85. MAR06807
   6,7-dihydroxy-1,2,3,4-tetrahydroisoquinoline + H2O -> dopamine + formaldehyde  (cytosol)
   Evidence: PMID 8891913 Closed in the default model.

86. MAR06849, EC 1.97.1.10
   3,5-diiodo-L-thyronine + NADPH <-> 3-monoiodo-L-thyronine + iodide + NADP+  (endoplasmic reticulum)
   Genes: DIO2 or DIO1

87. MAR06841, EC 1.97.1.10
   3,5-diiodo-L-thyronine + iodide + NADP+ <-> NADPH + triiodothyronine  (endoplasmic reticulum)
   Genes: DIO2 or DIO1

88. MAR06875
   2-carboxy-2,3-dihydro-5,6-dihydroxyindole + H+ -> L-dopaquinone  (cytosol)
   Evidence: PMID 11744399 Closed in the default model.

89. MAR06877
   5-S-cysteinyldopa -> cysteine + L-dopaquinone  (cytosol)
   Evidence: PMID 8931873, 8819121, 8819121, 8931873, 8819121, 8931873 Closed in the default model.

90. MAR07628, EC 1.11.1.7
   O2 + phenylalanine -> 2-phenylacetamide + CO2 + H2O  (cytosol)
   Genes: PRDX6 or EPX or PXDN or PXDNL or LPO

91. MAR07756, EC 3.5.1.4
   2-phenylacetamide + H2O -> H+ + NH3 + phenylacetate  (cytosol)
   Genes: FAAH2

92. MAR08794
   ATP + CoA + phenylacetate -> AMP + phenylacetyl-CoA + PPi  (cytosol)

93. MAR08795
   glutamine + phenylacetyl-CoA -> CoA + phenylacetylglutamine  (cytosol)

94. MAR08796, EC 2.3.1.13
   glycine + phenylacetyl-CoA -> CoA + H+ + phenylacetylglycine  (cytosol)
   Genes: GLYAT Closed in the default model.

95. MAR08539, EC 1.14.16.1
   O2 + phenylalanine + tetrahydrobiopterin -> 4alpha-hydroxytetrahydrobiopterin + tyrosine  (cytosol)
   Genes: PAH Closed in the default model.

96. MAR06826, EC 1.97.1.10, 1.97.1.11
   3,3-diiodo-L-thyronine + iodide + NADP+ -> NADPH + triiodothyronine  (cytosol)
   Genes: DIO3 or DIO2 or DIO1 Closed in the default model.

97. MAR06854, EC 1.97.1.10
   iodide + NADP+ + triiodothyronine <-> NADPH + thyroxine  (cytosol)
   Genes: DIO2 or DIO1

98. MAR06829, EC 2.8.2.-
   3,3-diiodo-L-thyronine + PAPS -> 3,3-diiodo-L-thyronine-4-O-sulfate + H+ + PAP  (cytosol)
   Genes: NDST1 or UST or CHST10 or CHST8 or SULT4A1 or CHST5 or HS6ST1 or NDST4 or CHST4 or CHST7 or HS2ST1 or CHST9 or GAL3ST2 or NDST3 or NDST2 or HS6ST2 or SULT1B1 or CHST2 or GAL3ST3 or CHST6 or HS6ST3 or GAL3ST4 or SULT1C4 or SULT1C2
   Evidence: PMID 10199779, 9463486, 8767510, 11397879, 12039030

99. MAR06831, EC 3.1.6.2
   3,3-diiodo-L-thyronine-4-O-sulfate + H2O -> 3,3-diiodo-L-thyronine + H+ + sulfate  (cytosol)
   Genes: STS
   Evidence: PMID 8767510, 2765556, 7263841, 11861502, 3988241

100. MAR06834, EC 1.97.1.10
   3,3-diiodo-L-thyronine + iodide + NADP+ -> NADPH + reverse triiodthyronine  (cytosol)
   Genes: DIO2 or DIO1 Closed in the default model.

101. MAR06838, EC 2.8.2.-
   PAPS + reverse triiodthyronine -> 3,5,3-triiodothyronine-4-sulfate + H+ + PAP  (cytosol)
   Genes: SULT1B1 or SULT1C2
   Evidence: PMID 10199779, 9463486, 8767510, 11397879, 12039030

102. MAR06839, EC 3.1.6.2
   3,5,3-triiodothyronine-4-sulfate + H2O -> H+ + reverse triiodthyronine + sulfate  (cytosol)
   Genes: STS
   Evidence: PMID 3988241, 8767510, 2765556, 7263841, 11861502

103. MAR06844, EC 2.8.2.-
   3,5-diiodo-L-thyronine + PAPS -> 3,5-diiodo-L-thyronine-4-O-sulfate + H+ + PAP  (cytosol)
   Genes: SULT1B1 or SULT1C2
   Evidence: PMID 10199779, 9463486, 8767510, 11397879, 12039030

104. MAR06845, EC 3.1.6.2
   3,5-diiodo-L-thyronine-4-O-sulfate + H2O -> 3,5-diiodo-L-thyronine + H+ + sulfate  (cytosol)
   Genes: STS
   Evidence: PMID 3988241, 8767510, 2765556, 7263841, 11861502

105. MAR06850, EC 2.8.2.-
   3-monoiodo-L-thyronine + PAPS -> 3-monoiodo-L-thyronine-4-O-sulfate + H+ + PAP  (cytosol)
   Genes: SULT1B1 or SULT1C2
   Evidence: PMID 10199779, 9463486, 8767510, 11397879, 12039030

106. MAR06851, EC 3.1.6.2
   3-monoiodo-L-thyronine-4-O-sulfate + H2O -> 3-monoiodo-L-thyronine + H+ + sulfate  (cytosol)
   Genes: STS
   Evidence: PMID 3988241, 8767510, 2765556, 7263841, 11861502